One subsystem of 2420309.3 (emmamglass/PATHGENN), a genome-scale metabolic model of Streptococcus sp. FDAARGOS_521: 4 reactions and 5 genes.
The model file names no subsystems; reactions are grouped by the subsystem or pathway that their identifiers have in BiGG, VMH, KEGG or MetaCyc, so a group may be only a fragment of its pathway.
The model names genes by KEGG entries, such as std:SPPN_10495. These are probably homologs, not this organism's own genes.

1. 2-phenyl-1,3-propanediol monocarbamate:NAD+ oxidoreductase, EC 1.1.1.1
   2-Phenyl-1,3-propanediol monocarbamate + NAD <-> 3-Carbamoyl-2-phenylpropionaldehyde + NADH + H+  (cytosol)
   Genes: std:SPPN_10495 or sag:SAG0428 or sag:SAG0054

2. 4-hydroxy-5-phenyltetrahydro-1,3-oxazin-2-one:NAD+ oxidoreductase, EC 1.1.1.1
   4-Hydroxy-5-phenyltetrahydro-1,3-oxazin-2-one + NAD -> 5-Phenyl-1,3-oxazinane-2,4-dione + NADH + H+  (cytosol)
   Genes: std:SPPN_10495 or sag:SAG0428 or sag:SAG0054

3. alcophosphamide:NAD+ oxidoreductase, EC 1.1.1.1
   Aldophosphamide + NADH + H+ <-> Alcophosphamide + NAD  (cytosol)
   Genes: std:SPPN_10495 or sag:SAG0428 or sag:SAG0054

4. 4-Glutathionyl Cyclophosphamide Hydrolase, EC 2.5.1.18
   GSH + Aldophosphamide <-> 4-Glutathionyl cyclophosphamide + H2O  (cytosol)
   Genes: skh:STH12_03033 or sas:SAS0873

Subsystem: Drug metabolism - cytochrome P450